One subsystem of eciSM966_batch (ecModels, model), a genome-scale metabolic model of an organism that the file does not name: 4 reactions and 4 genes.

reaction | equation | compartment | EC | gene rule | PMID
3'-Phospho-5'-adenylyl sulfate 3'-phosphohydrolase (No1) | 3-phospho-5-adenylyl sulfate + H2O + 2.5253e-05 prot_W0TDX5 => 5-adenylyl sulfate + phosphate | cytoplasm | - | MET22 | -
hydrogen-sulfide:NADP+ oxidoreductase (No1) | 3 H+ + 3 NADPH + sulphite + 1.7806e-06 prot_W0TBW6 + 1.7806e-06 prot_W0TCH5 => 3 H2O + hydrogen sulfide + 3 NADP(+) | cytoplasm | - | MET10 and MET5 | -
adenosine 3',5'-bisphosphate,sulphite:oxidized-thioredoxin oxidoreductase (3'-phosphoadenosine-5'-phosphosulfate -forming) (No1) | 3-phospho-5-adenylyl sulfate + TRX1 + 7.9365e-05 prot_W0TIY9 => adenosine 3',5'-bismonophosphate + H+ + sulphite + TRX1 disulphide | cytoplasm | - | MET16 | -
adenosine 3',5'-bisphosphate,sulphite:oxidized-thioredoxin oxidoreductase (3'-phosphoadenosine-5'-phosphosulfate -forming) (reversible) (No1) | adenosine 3',5'-bismonophosphate + H+ + sulphite + TRX1 disulphide + 7.9365e-05 prot_W0TIY9 => 3-phospho-5-adenylyl sulfate + TRX1 | cytoplasm | - | MET16 | -

Subsystem: Sulfur metabolism